AGORA2 Escherichia coli TW07793: Valine, leucine, and isoleucine metabolism
Organism: Escherichia coli TW07793
29 reactions and 28 genes.

- 2 isobutyryl-CoA(4-) + O2 → 2 2-Methylprop-2-enoyl-CoA + 2 H2O in the cytosol. acyl-CoA dehydrogenase (Isobutiryl-CoA) (EC 1.3.8.1), encoded by ECTW07793_RS05745. MetaNetX MNXR428.
- (R)-2,3-Dihydroxy-3-methylbutanoate → 3-methyl-2-oxobutanoate + H2O in the cytosol. dihydroxy-acid dehydratase (2,3-dihydroxy-3-methylbutanoate) (EC 4.2.1.9), encoded by 869693.5.1241.peg. MetaNetX MNXR68691.
- 3-Carboxy-3-hydroxy-4-methylpentanoate + CoA + H+ ⇌ 3-methyl-2-oxobutanoate + Acetyl-CoA + H2O in the cytosol. 3-methyl-2-oxobutanoate synthase (EC 2.3.3.13, 4.1.3.12), encoded by 869693.5.3076.peg. MetaNetX MNXR3135.
- 2-Oxoglutarate + L-valine ⇌ 3-methyl-2-oxobutanoate + L-glutamate in the cytosol. Valine Transaminase (EC 2.6.1.42, 2.6.1.6), encoded by 869693.5.1240_18.peg. KEGG R01214; MetaNetX MNXR96230.
- Pyruvate + L-valine ⇌ 3-methyl-2-oxobutanoate + L-alanine in the cytosol. Valine-pyruvate aminotransferase, reversible (EC 2.6.1.66), encoded by 869693.5.1021.peg. MetaNetX MNXR5342.
- 2-Oxoglutarate + L-isoleucine ⇌ 3-methyl-2-oxopentanoate + L-glutamate in the cytosol. Isoleucine Transaminase (EC 2.6.1.42), encoded by 869693.5.1240_18.peg. Rhea 24804; KEGG R02199; MetaNetX MNXR96228.
- 3-methyl-2-oxopentanoate + CoA + NAD+ → 2-methylbutanoyl-CoA(4-) + CO2 + NADH in the cytosol. 2-oxoisovalerate dehydrogenase (acylating; 3-methyl-2-oxopentanoate) (EC 1.2.1.25), no gene assigned. MetaNetX MNXR79602.
- 2 2-methylbutanoyl-CoA(4-) + O2 → 2 2-methylcrotonoyl-CoA(4-) + 2 H2O in the cytosol. (S)-2-methylbutanoyl-CoA:oxygen 2,3-oxidoreductase (EC 1.3.8.1), encoded by ECTW07793_RS05745. MetaNetX MNXR79601.
- 2-Oxoglutarate + L-leucine ⇌ 4-methyl-2-oxopentanoate + L-glutamate in the cytosol. Leucine Transaminase (EC 2.6.1.42, 2.6.1.6, 2.6.1.67), encoded by 869693.5.1240_18.peg. Rhea 18324; KEGG R01090; MetaNetX MNXR96229.
- 4-methyl-2-oxopentanoate + CoA + NAD+ ⇌ CO2 + Isovaleryl-CoA + NADH in the cytosol. 2-oxoisovalerate dehydrogenase (acylating; 4-methyl-2-oxopentaoate) (EC 1.2.1.25), no gene assigned. MetaNetX MNXR3955.
- 3-hydroxy-2-methylpropanoate + NAD+ → 2-methyl-3-oxopropanoate + H+ + NADH in the cytosol. 3 hydroxyisobutyrate dehydrogenase (EC 1.1.1.31), encoded by ECTW07793_RS13435 or ECTW07793_RS14865. MetaNetX MNXR2960.
- D-erythro-3-Methylmalate + NAD+ → 2-Oxobutanoate + CO2 + NADH in the cytosol. (2R,3S)-3-methylmalate:NAD+ oxidoreductase, encoded by 869693.5.3075.peg.
- 2-Oxobutanoate + Hydroxy ethyl Thiamin diphosphate ⇌ (S)-2-Aceto-2-hydroxybutanoate + Thiamine diphosphate in the cytosol. (S)-2-Aceto-2-hydroxybutanoate pyruvate-lyase (carboxylating) (EC 2.2.1.6), encoded by 869693.5.1155_7.peg or 869693.5.1156_6.peg or 869693.5.1238_6.peg or 869693.5.1239_7.peg or 869693.5.3078_6.peg or 869693.5.3079_7.peg. MetaNetX MNXR79679.
- (S)-2-Aceto-2-hydroxybutanoate ⇌ (R)-3-Hydroxy-3-methyl-2-oxopentanoate in the cytosol. (S)-2-Aceto-2-hydroxybutanoate isomerase (EC 1.1.1.86, 5.4.99.3), encoded by ECTW07793_RS15265. MetaNetX MNXR76597.
- (R)-2,3-Dihydroxy-3-methylpentanoate + NADP+ ⇌ (R)-3-Hydroxy-3-methyl-2-oxopentanoate + H+ + NADPH in the cytosol. (R)-2,3-Dihydroxy-3-methylpentanoate:NADP+ oxidoreductase (EC 1.1.1.86), encoded by ECTW07793_RS15265. MetaNetX MNXR83171.
- (S)-2-Aceto-2-hydroxybutanoate + H+ + NADPH ⇌ (R)-2,3-Dihydroxy-3-methylpentanoate + NADP+ in the cytosol. ketol-acid reductoisomerase (2-Acetolactate) (EC 1.1.1.86), encoded by 869693.5.1244.peg.
- (R)-2,3-Dihydroxy-3-methylpentanoate → 3-methyl-2-oxopentanoate + H2O in the cytosol. Dihydroxy-acid dehydratase (2,3-dihydroxy-3-methylpentanoate) (EC 4.2.1.9), encoded by 869693.5.1241.peg. MetaNetX MNXR79704.
- H+ + Pyruvate + Thiamine diphosphate → CO2 + Hydroxy ethyl Thiamin diphosphate in the cytosol. pyruvatethiamin diphosphate acetaldehydetransferase (EC 2.2.1.6), encoded by ((ECTW07793_RS15290 or ECTW07793_RS06430 or ECTW07793_RS15740) and (ECTW07793_RS15735 or ECTW07793_RS15295 or ECTW07793_RS06435)) or ECTW07793_RS06265. MetaNetX MNXR73600.
- (S)-2-Acetolactate + Thiamine diphosphate ⇌ Hydroxy ethyl Thiamin diphosphate + Pyruvate in the cytosol. 2-Acetolactate pyruvate-lyase (carboxylating) (EC 2.2.1.6), encoded by 869693.5.1155_7.peg or 869693.5.1156_6.peg or 869693.5.1238_6.peg or 869693.5.1239_7.peg or 869693.5.3078_6.peg or 869693.5.3079_7.peg. MetaNetX MNXR70454.
- S-Acetyldihydrolipoamide + Thiamine diphosphate → Hydroxy ethyl Thiamin diphosphate + lipoamide in the cytosol. Lipoamide synthase (EC 1.2.4.1), encoded by ECTW07793_RS06265. MetaNetX MNXR79609.
- 3-Carboxy-2-hydroxy-4-methylpentanoate + NAD+ ⇌ 3-Carboxy-4-methyl-2-oxopentanoate + H+ + NADH in the cytosol. 3-isopropylmalate dehydrogenase (EC 1.1.1.85), encoded by 869693.5.3075.peg. MetaNetX MNXR3132.
- 3-Carboxy-4-methyl-2-oxopentanoate + H+ → 4-methyl-2-oxopentanoate + CO2 in the cytosol. 2-Oxo-4-methyl-3-carboxypentanoate decarboxylation (EC 1.1.1.85), no gene assigned. MetaNetX MNXR3962.
- 3-Carboxy-2-hydroxy-4-methylpentanoate ⇌ 2-Isopropylmaleate + H2O in the cytosol. 3-isopropylmalate dehydratase (EC 4.2.1.33), encoded by 869693.5.3073_16.peg or 869693.5.3074_15.peg. MetaNetX MNXR3134.
- 2-Isopropylmaleate + H2O ⇌ 3-Carboxy-3-hydroxy-4-methylpentanoate in the cytosol. 2-isopropylmalate hydratase (EC 4.2.1.33), encoded by 869693.5.3073_16.peg or 869693.5.3074_15.peg. MetaNetX MNXR3133.
- (R)-2,3-Dihydroxy-3-methylbutanoate + NADP+ ⇌ (S)-2-Acetolactate + H+ + NADPH in the cytosol. ketol-acid reductoisomerase (2,3-dihydroxy-3-methylbutanoate) (EC 1.1.1.86), encoded by 869693.5.1244.peg. MetaNetX MNXR69294.
- (S)-2-Acetolactate ⇌ 2-Oxo-3-hydroxyisovalerate in the cytosol. (S)-2-Acetolactate isomerase (EC 5.4.99.3, 1.1.1.86), encoded by 869693.5.1244.peg. MetaNetX MNXR74397.
- (R)-2,3-Dihydroxy-3-methylbutanoate + NADP+ ⇌ 2-Oxo-3-hydroxyisovalerate + H+ + NADPH in the cytosol. ketol-acid reductoisomerase (2,3-dihydroxy-3-methylbutanoate) (EC 1.1.1.86), encoded by 869693.5.1244.peg. MetaNetX MNXR74267.
- 2-methylacetoacetyl-CoA(4-) + CoA → Acetyl-CoA + Propanoyl-CoA in the cytosol. 2-Methylacetyl-CoA thiolase (EC 2.3.1.16), encoded by ECTW07793_RS13430 or ECTW07793_RS14870. MetaNetX MNXR342.
- CoA + NAD+ + Propanal → H+ + NADH + Propanoyl-CoA in the cytosol. methylmalonate-semialdehyde dehydrogenase (propanol) (EC 1.2.1.27), encoded by ECTW07793_RS09895. MetaNetX MNXR3606.